Arginine biosynthesis - Pseudoalteromonas sp. 13-15
KEGG pathway psuz00220
Organism: Pseudoalteromonas sp. 13-15
The steps and any description are KEGG's general ones. This genome's genes are matched to them by orthology.
Only part of this genome's gene assignments is listed here.
Class: Metabolism > Amino acid metabolism

Reactions:
- L-Glutamine => Carbamoyl phosphate. 2 ATP + L-Glutamine + HCO3- + H2O <=> 2 ADP + Orthophosphate + L-Glutamate + Carbamoyl phosphate (R00575, EC 6.3.5.5). Catalysed by carbamoyl-phosphate synthase large subunit: carB (ATS72_002455).
- L-Glutamine => Ammonia. L-Glutamine + H2O <=> L-Glutamate + Ammonia (R00256, EC 6.3.5.5). Catalysed by carbamoyl-phosphate synthase large subunit: carB.
